Arginine biosynthesis in Saccharomyces cerevisiae S288C
Subsystem of The Consensus Genome-Scale Metabolic Model of Yeast (hongzhonglu/digital_cell_course), a genome-scale metabolic model of Saccharomyces cerevisiae S288C. It holds 9 reactions and 8 genes.

reaction | equation | compartment | EC | gene rule | PMID
r_0761: N-acteylglutamate synthase | acetyl-CoA + L-glutamate ⇌ CoA + H+ + N-acetyl-L-glutamate | mitochondrion | 2.3.1.1, 2.3.1.35 | ARG2 [YJL071W] or ARG7 [YMR062C] | -
r_0115: acetylglutamate kinase | ATP + N-acetyl-L-glutamate → ADP + N-acetyl-L-gamma-glutamyl phosphate | mitochondrion | 1.2.1.38, 2.7.2.8 | ARG56 [YER069W] | -
r_0759: N-acetyl-g-glutamyl-phosphate reductase | H+ + N-acetyl-L-gamma-glutamyl phosphate + NADPH → 2-acetamido-5-oxopentanoate + NADP(+) + phosphate | mitochondrion | 1.2.1.38, 2.7.2.8 | ARG56 [YER069W] | -
r_0118: acteylornithine transaminase | 2-acetamido-5-oxopentanoate + L-glutamate → 2-oxoglutarate + N(2)-acetyl-L-ornithine | mitochondrion | 2.6.1.11 | ARG8 [YOL140W] | -
r_0818: ornithine transacetylase | L-glutamate + N(2)-acetyl-L-ornithine → N-acetyl-L-glutamate + ornithine | mitochondrion | 2.3.1.1, 2.3.1.35 | ARG7 [YMR062C] | -
r_0206: arginase | H2O + L-arginine → ornithine + urea | cytoplasm | 3.5.3.1 | CAR1 [YPL111W] | -
r_0816: ornithine carbamoyltransferase | carbamoyl phosphate + ornithine → H+ + L-citrulline + phosphate | cytoplasm | 2.1.3.3 | ARG3 [YJL088W] | -
r_0208: argininosuccinate synthase | ATP + L-aspartate + L-citrulline ⇌ (N(omega)-L-arginino)succinic acid + AMP + diphosphate + H+ | cytoplasm | 6.3.4.5 | ARG1 [YOL058W] | 35347
r_0207: argininosuccinate lyase | (N(omega)-L-arginino)succinic acid ⇌ fumarate + L-arginine | cytoplasm | 4.3.2.1 | ARG4 [YHR018C] | -

Genes: ARG56, ARG8, CAR1, ARG4, ARG1, ARG2, ARG7, ARG3